succinate to chytochrome c oxidase via cytochrome c6 in Bifidobacterium adolescentis
Subsystem of protein (wtscott31/megasphaera-mjr8396c-gem), a genome-scale metabolic model of Bifidobacterium adolescentis. It holds 7 reactions and 1 gene.

1. fumarate reductase (rxn08527_c0), EC 1.3.5.1
   Fumarate + Menaquinol 8 -> Succinate + Menaquinone 8  (cytosol)
   Genes: WP_038444315.1

2. fumarate reductase complex (i.e. FRD, involved in anaerobic respiration, repressed in aerobic respiration) (rxn09272_c0), EC 1.3.5.1
   Succinate + Ubiquinone-8 -> Fumarate + Ubiquinol-8  (cytosol)
   Genes: WP_038444315.1

3. fumarate reductase (rxn08528_c0), EC 1.3.5.1
   Fumarate + 2-Demethylmenaquinol 8 -> Succinate + 2-Demethylmenaquinone 8  (cytosol)
   Genes: WP_038444315.1

4. Succinic dehydrogenase (rxn09417_c0), EC 1.3.5.1
   Succinate + Ubiquinone-6 -> Fumarate + Ubiquinol-6  (cytosol)
   Genes: WP_038444315.1

5. fumarate reductase (rxn10619_c0), EC 1.3.5.1
   Fumarate + Menaquinol6 -> Succinate + Menaquinone6  (cytosol)
   Genes: WP_038444315.1

6. succinate dehydrogenase (menaquinol 7:0 proton) (rxn13706_c0), EC 1.3.5.1
   Fumarate [cytosol] + mql7 [extracellular space] <-> Succinate [cytosol] + Menaquinone 7 [extracellular space]
   Genes: WP_038444315.1

7. succinate dehydrogenase (methylmenaquinol 7: 0proton) (rxn13707_c0), EC 1.3.5.1
   Fumarate [cytosol] + methymenaquinol 7 [extracellular space] -> Succinate [cytosol] + methylmenaquinone 7 [extracellular space]
   Genes: WP_038444315.1